Metabolic pathways - Cronobacter malonaticus LMG 23826 (part 8 of 9)
KEGG pathway cmj01100
Organism: Cronobacter malonaticus LMG 23826 (Prokaryotes > Bacteria > Enterobacteria > Cronobacter)
Genes are placed on KEGG's reference pathway by orthology. The organism may not use every step.

## Further reactions
  beta-D-Glucoside <=> D-Glucose. beta-D-Glucoside + H2O <=> D-Glucose + ROH (R03527, EC 3.2.1.21). Catalysed by beta-glucosidase: AFK66_006570.
  L-Xylulose <=> L-Xylulose 1-phosphate. ATP + L-Xylulose <=> ADP + L-Xylulose 1-phosphate (R01902, EC 2.7.1.5). Catalysed by rhamnulokinase: AFK66_019195.
  L-Xylulose 1-phosphate <=> Glycolaldehyde. L-Xylulose 1-phosphate <=> Glycerone phosphate + Glycolaldehyde (R01785, EC 4.1.2.19). Catalysed by rhamnulose-1-phosphate aldolase: AFK66_019205.
  L-Arabinose <=> L-Ribulose (R01761, EC 5.3.1.4). Catalysed by L-arabinose isomerase: AFK66_016270.
  O-Succinyl-L-homoserine <=> 2-Oxobutanoate. O-Succinyl-L-homoserine + H2O <=> 2-Oxobutanoate + Succinate + Ammonia (R00999, EC 2.5.1.48). Catalysed by cystathionine gamma-synthase: AFK66_019075.
  O-Succinyl-L-homoserine <=> L-Homocysteine. O-Succinyl-L-homoserine + Hydrogen sulfide <=> L-Homocysteine + Succinate (R01288, EC 2.5.1.48). Catalysed by cystathionine gamma-synthase: AFK66_019075.
  Indolepyruvate <=> Indole-3-acetaldehyde. Indolepyruvate <=> Indole-3-acetaldehyde + CO2 (R01974, EC 4.1.1.74). Catalysed by indolepyruvate decarboxylase: AFK66_005195.
  3-Hydroxyanthranilate <=> Cinnavalininate. 2 3-Hydroxyanthranilate + 4 Oxygen <=> Cinnavalininate + 2 Superoxide + 2 Hydrogen peroxide + 2 H+ (R02670, EC 1.11.1.21, 1.11.1.6). Catalysed by catalase: katE (AFK66_011220); catalase-peroxidase: AFK66_003110.
  Nicotinate D-ribonucleotide <=> Nicotinate. Nicotinate D-ribonucleotide + Diphosphate + ADP + Orthophosphate <=> Nicotinate + 5-Phospho-alpha-D-ribose 1-diphosphate + ATP + H2O + H+ (R01724, EC 6.3.4.21). Catalysed by nicotinate phosphoribosyltransferase: AFK66_012585.
  Nicotinate <=> Nicotinamide. Nicotinamide + H2O <=> Nicotinate + Ammonia (R01268, EC 3.5.1.19). Catalysed by nicotinamidase/pyrazinamidase: AFK66_011320.
  Nicotinate D-ribonucleotide <=> Deamino-NAD+. Deamino-NAD+ + H2O <=> AMP + Nicotinate D-ribonucleotide (R03004, EC 3.6.1.22, 3.6.1.9). Catalysed by NAD+ diphosphatase: nudC (AFK66_018375); nucleoside triphosphate diphosphatase: mazG.
  Nicotinate D-ribonucleotide <=> Nicotinate D-ribonucleoside. Nicotinate D-ribonucleotide + H2O <=> Nicotinate D-ribonucleoside + Orthophosphate (R03346, EC 3.1.3.5). Catalysed by 5'-nucleotidase: AFK66_013770; 5'/3'-nucleotidase: surE; 5'-nucleotidase / UDP-sugar diphosphatase: ushA.
  Nicotinate D-ribonucleoside <=> Nicotinate. Nicotinate D-ribonucleoside + Orthophosphate <=> Nicotinate + alpha-D-Ribose 1-phosphate + H+ (R02295, EC 2.4.2.1). Catalysed by purine-nucleoside phosphorylase: deoD.
  NAD+ <=> NADP+. ATP + NAD+ <=> ADP + NADP+ (R00104, EC 2.7.1.23). Catalysed by NAD+ kinase: ppnK (AFK66_004190).
  NAD+ <=> NADP+. NADPH + NAD+ <=> NADP+ + NADH (R00112, EC 1.6.1.1). Catalysed by NAD(P) transhydrogenase: AFK66_018995.
  NAD+ <=> Nicotinamide. NAD+ + Histone N6-acetyl-L-lysine + H2O <=> Nicotinamide + Histone-L-lysine + O-Acetyl-ADP-ribose + H+ (R10633, EC 2.3.1.286). Catalysed by NAD-dependent protein deacetylase/lipoamidase: AFK66_011870.
  NAD+ <=> Nicotinamide. NAD+ + Protein N6-acetyl-L-lysine + H2O <=> Nicotinamide + Protein lysine + O-Acetyl-ADP-ribose + H+ (R10634, EC 2.3.1.286). Catalysed by NAD-dependent protein deacetylase/lipoamidase: AFK66_011870.
  NAD+ <=> NADP+. NADPH + NAD+ + H+ <=> NADP+ + NADH + H+ (R13176, EC 7.1.1.1). Catalysed by proton-translocating NAD(P)+ transhydrogenase subunit alpha: pntA (AFK66_010255); proton-translocating NAD(P)+ transhydrogenase subunit beta: pntB (AFK66_010250).
  dGDP <=> dGTP. dGTP + Pyruvate <=> dGDP + Phosphoenolpyruvate (R01858, EC 2.7.1.40). Catalysed by pyruvate kinase: AFK66_007675, AFK66_010950.
  dGDP <=> dGMP. ATP + dGMP <=> ADP + dGDP (R02090, EC 2.7.4.8). Catalysed by guanylate kinase: gmk.
  dCDP <=> dCMP. ATP + dCMP <=> ADP + dCDP (R01665, EC 2.7.4.25). Catalysed by CMP/dCMP kinase: cmk.
  2-(alpha-D-Mannosyl)-3-phosphoglycerate <=> 2-O-(alpha-D-Mannosyl)-D-glycerate. 2-(alpha-D-Mannosyl)-3-phosphoglycerate + H2O <=> 2-O-(alpha-D-Mannosyl)-D-glycerate + Orthophosphate (R05790, EC 3.1.3.70). Catalysed by mannosyl-3-phosphoglycerate phosphatase: AFK66_021630.
  L-Alanine <=> D-Alanine (R00401, EC 5.1.1.1). Catalysed by alanine racemase: alr (AFK66_002150), AFK66_008030.
  Formate <=> CO2. Formate + NAD+ <=> H+ + CO2 + NADH (R00519, EC 1.17.1.9). Catalysed by formate dehydrogenase major subunit: AFK66_015060, AFK66_019260, AFK66_019265; formate dehydrogenase iron-sulfur subunit: AFK66_019270; formate dehydrogenase subunit gamma: AFK66_019275.
  L-Citrulline <=> L-Arginine. L-Arginine + H2O <=> L-Citrulline + Ammonia (R00552, EC 3.5.3.6). Catalysed by arginine deiminase: AFK66_017190.
  L-Arginine <=> D-Arginine (R00567, EC 5.1.1.10). Catalysed by amino-acid racemase: AFK66_003485.
  Indole <=> L-Tryptophan. L-Serine + Indole <=> L-Tryptophan + H2O (R00674, EC 4.2.1.20). Catalysed by tryptophan synthase alpha chain: AFK66_008445; tryptophan synthase beta chain: AFK66_008450.
  3-Dehydroshikimate <=> Shikimate. Shikimate + PQQ <=> 3-Dehydroshikimate + PQQH2 (R02415, EC 1.1.5.8). Catalysed by quinate dehydrogenase (quinone): AFK66_022650.
  Pyridoxal phosphate <=> Pyridoxamine phosphate. Pyridoxamine phosphate + H2O + Oxygen <=> Pyridoxal phosphate + Ammonia + Hydrogen peroxide (R00277, EC 1.4.3.5). Catalysed by pyridoxamine 5'-phosphate oxidase: AFK66_010480.
  Pyridoxamine phosphate <=> Pyridoxamine. ATP + Pyridoxamine <=> ADP + Pyridoxamine phosphate (R02493, EC 2.7.1.35). Catalysed by pyridoxine kinase: AFK66_010470.
  D-Glucono-1,5-lactone <=> D-Glucose. D-Glucose + Ubiquinone <=> D-Glucono-1,5-lactone + Ubiquinol (R06620, EC 1.1.5.2). Catalysed by quinoprotein glucose dehydrogenase: AFK66_015895.
  D-Gluconic acid <=> 6-Phospho-D-gluconate. ATP + D-Gluconic acid <=> ADP + 6-Phospho-D-gluconate (R01737, EC 2.7.1.12). Catalysed by gluconokinase: gntK (AFK66_001235).
  2-Dehydro-3-deoxy-D-gluconate <=> (4S)-4,6-Dihydroxy-2,5-dioxohexanoate. 2-Dehydro-3-deoxy-D-gluconate + NAD+ <=> (4S)-4,6-Dihydroxy-2,5-dioxohexanoate + NADH + H+ (R01542, EC 1.1.1.127). Catalysed by 2-dehydro-3-deoxy-D-gluconate 5-dehydrogenase: AFK66_003450, AFK66_011190.
  O-Phospho-L-serine <=> L-Cysteine. O-Phospho-L-serine + Hydrogen sulfide <=> L-Cysteine + Orthophosphate (R07274, EC 2.5.1.47). Catalysed by cysteine synthase: AFK66_005090, AFK66_014600.
  Thiamine <=> Thiamin monophosphate. ATP + Thiamine <=> ADP + Thiamin monophosphate (R02134, EC 2.7.1.89). Catalysed by thiamine kinase: thiK (AFK66_011940).
  Thymine <=> Thymidine. Thymidine + Orthophosphate <=> Thymine + 2-Deoxy-D-ribose 1-phosphate (R01570, EC 2.4.2.2, 2.4.2.4). Catalysed by thymidine phosphorylase: AFK66_016705; purine/pyrimidine-nucleoside phosphorylase: AFK66_014895.
  Thymidine <=> dTMP. ATP + Thymidine <=> ADP + dTMP (R01567, EC 2.7.1.21). Catalysed by thymidine kinase: AFK66_008345.
  dTTP <=> dTMP. dTTP + H2O <=> dTMP + Diphosphate (R11323, EC 3.6.1.9, 3.6.1.-). Catalysed by nucleoside triphosphate diphosphatase: mazG; nucleoside triphosphate pyrophosphatase: AFK66_018170.
  dTMP <=> Thymine. dTMP + H2O <=> Thymine + 2-Deoxy-D-ribose 1-phosphate (R12956, EC 3.2.2.10). Catalysed by pyrimidine/purine-5'-nucleotide nucleosidase: AFK66_003700.
  Thymidine <=> dTMP. dTMP + H2O <=> Thymidine + Orthophosphate (R01569, EC 3.1.3.5, 3.1.3.89, 3.1.3.-). Catalysed by 5'-nucleotidase: AFK66_013770; 5'/3'-nucleotidase: surE; 5'-deoxynucleotidase: AFK66_006040; pyrimidine 5'-nucleotidase: AFK66_016740; 5'-nucleotidase / UDP-sugar diphosphatase: ushA.
  7,8-Diaminononanoate <=> 8-Amino-7-(carboxyamino)nonanoate. 7,8-Diaminononanoate + CO2 <=> 8-Amino-7-(carboxyamino)nonanoate (R12933, EC 6.3.3.3). Catalysed by dethiobiotin synthetase: bioD.
  3-Hydroxypimeloyl-CoA <=> 3-Oxopimeloyl-CoA. 3-Hydroxypimeloyl-CoA + NAD+ <=> 3-Oxopimeloyl-CoA + NADH + H+ (R05305, EC 1.1.1.35). Catalysed by 3-hydroxyacyl-CoA dehydrogenase / enoyl-CoA hydratase / 3-hydroxybutyryl-CoA epimerase: fadJ; 3-hydroxyacyl-CoA dehydrogenase / enoyl-CoA hydratase / 3-hydroxybutyryl-CoA epimerase / enoyl-CoA isomerase: fadB.
  3-Oxopimeloyl-CoA <=> Glutaryl-CoA. 3-Oxopimeloyl-CoA + CoA <=> Glutaryl-CoA + Acetyl-CoA (R05586, EC 2.3.1.16). Catalysed by acetyl-CoA acyltransferase: fadI, fadA.
  Biotin <=> Biotinyl-5'-AMP. ATP + Biotin <=> Diphosphate + Biotinyl-5'-AMP (R01074, EC 6.3.4.15). Catalysed by BirA family transcriptional regulator, biotin operon repressor / biotin---[acetyl-CoA-carboxylase] ligase: AFK66_018505.
  Biotinyl-5'-AMP <=> Holo-[carboxylase]. Biotinyl-5'-AMP + Apo-[carboxylase] <=> AMP + Holo-[carboxylase] (R05145, EC 6.3.4.15). Catalysed by BirA family transcriptional regulator, biotin operon repressor / biotin---[acetyl-CoA-carboxylase] ligase: AFK66_018505.
  Urea <=> Urea-1-carboxylate. ATP + Urea + HCO3- <=> ADP + Orthophosphate + Urea-1-carboxylate (R00774, EC 6.3.4.6). Catalysed by urea/guanidine carboxylase: AFK66_009510.
  Urea-1-carboxylate <=> CO2. Urea-1-carboxylate + H2O <=> 2 CO2 + 2 Ammonia (R00005, EC 3.5.1.54). Catalysed by allophanate hydrolase: AFK66_009505.
  HCO3- <=> CO2. HCO3- + H+ <=> CO2 + H2O (R10092, EC 4.2.1.1). Catalysed by carbonic anhydrase: AFK66_015120, AFK66_015885; carbonic anhydrase: AFK66_023085.
  Starch <=> Dextrin. Starch <=> Dextrin + Maltose (R02112, EC 3.2.1.1). Catalysed by alpha-amylase: malS (AFK66_000660); maltose alpha-D-glucosyltransferase / alpha-amylase: AFK66_009930.
  Maltodextrin <=> Maltose. Maltodextrin + H2O <=> Maltose (R11262, EC 3.2.1.1). Catalysed by alpha-amylase: malS; maltose alpha-D-glucosyltransferase / alpha-amylase: AFK66_009930.
  Maltose <=> D-Glucose. Maltose + H2O <=> 2 D-Glucose (R00028, EC 3.2.1.20). Catalysed by alpha-glucosidase: AFK66_013070, AFK66_013985, AFK66_014850.
  Maltose <=> alpha,alpha-Trehalose (R01557, EC 5.4.99.16). Catalysed by maltose alpha-D-glucosyltransferase / alpha-amylase: AFK66_009930.
  Maltose <=> D-Glucose. Amylose + n D-Glucose <=> n Maltose (R05196, EC 2.4.1.25). Catalysed by 4-alpha-glucanotransferase: malQ.
  Tetrahydrobiopterin <=> 7,8-Dihydrobiopterin. Tetrahydrobiopterin + NADP+ <=> 7,8-Dihydrobiopterin + NADPH + H+ (R11765, EC 1.5.1.3). Catalysed by dihydrofolate reductase: folA.
  O-Acetyl-L-serine <=> S-Sulfo-L-cysteine. O-Acetyl-L-serine + Thiosulfate <=> S-Sulfo-L-cysteine + Acetate (R03132, EC 2.5.1.144). Catalysed by S-sulfo-L-cysteine synthase (O-acetyl-L-serine-dependent): cysM (AFK66_005070).
  Naringenin <=> Naringenin 7-O-beta-D-glucoside. Naringenin 7-O-beta-D-glucoside + H2O <=> Naringenin + beta-D-Glucose (R13081, EC 3.2.1.21). Catalysed by beta-glucosidase: AFK66_006570.
  (S)-4-Hydroxymandelonitrile <=> Dhurrin. Dhurrin + H2O <=> (S)-4-Hydroxymandelonitrile + beta-D-Glucose (R10035, EC 3.2.1.21). Catalysed by beta-glucosidase: AFK66_006570.
  Reduced FMN <=> FMN. Reduced FMN + NADP+ <=> FMN + NADPH + H+ (R05706, EC 1.5.1.38). Catalysed by FMN reductase: AFK66_012555.
  Reduced FMN <=> Prenylated FMNH2. Dimethylallyl phosphate + Reduced FMN <=> Prenylated FMNH2 + Orthophosphate (R11225, EC 2.5.1.129). Catalysed by flavin prenyltransferase: AFK66_005930.
  L-Ribulose 5-phosphate <=> L-Ribulose. ATP + L-Ribulose <=> ADP + L-Ribulose 5-phosphate (R02439, EC 2.7.1.16). Catalysed by L-ribulokinase: AFK66_016265.
  S-(Hydroxymethyl)glutathione <=> S-Formylglutathione. S-(Hydroxymethyl)glutathione + NAD+ <=> S-Formylglutathione + NADH + H+ (R06983, EC 1.1.1.284). Catalysed by S-(hydroxymethyl)glutathione dehydrogenase / alcohol dehydrogenase: AFK66_008980.
  S-Formylglutathione <=> Formate. S-Formylglutathione + H2O <=> Formate + Glutathione (R00527, EC 3.1.2.12). Catalysed by S-formylglutathione hydrolase: AFK66_006455.
  Molybdoenzyme molybdenum cofactor <=> Guanylyl molybdenum cofactor. Molybdoenzyme molybdenum cofactor + GTP <=> Guanylyl molybdenum cofactor + Diphosphate (R11581, EC 2.7.7.77). Catalysed by molybdenum cofactor guanylyltransferase: mobA (AFK66_000105).
  Molybdoenzyme molybdenum cofactor <=> Cytidylyl molybdenum cofactor. Molybdoenzyme molybdenum cofactor + CTP <=> Cytidylyl molybdenum cofactor + Diphosphate (R11582, EC 2.7.7.76). Catalysed by molybdenum cofactor cytidylyltransferase: AFK66_000615.
  5-Oxoproline <=> L-Glutamate. ATP + 5-Oxoproline + 2 H2O <=> ADP + Orthophosphate + L-Glutamate (R00251, EC 3.5.2.9). Catalysed by 5-oxoprolinase (ATP-hydrolysing) subunit A: AFK66_013625; 5-oxoprolinase (ATP-hydrolysing) subunit B: AFK66_013635; 5-oxoprolinase (ATP-hydrolysing) subunit C: AFK66_013630.
  Propanoate <=> Propanoyl-CoA. ATP + Propanoate + CoA <=> AMP + Diphosphate + Propanoyl-CoA (R00925, EC 6.2.1.1). Catalysed by acetyl-CoA synthetase: AFK66_020525.
  Propanoate <=> Propanoyl phosphate. ATP + Propanoate <=> ADP + Propanoyl phosphate (R01353, EC 2.7.2.1). Catalysed by acetate kinase: AFK66_006015.
  D-Tagatose 6-phosphate <=> D-Tagatose 1,6-bisphosphate. D-Tagatose 6-phosphate + ATP <=> D-Tagatose 1,6-bisphosphate + ADP (R03236, EC 2.7.1.11). Catalysed by 6-phosphofructokinase 1: AFK66_000525; 6-phosphofructokinase 2: AFK66_011165.
  D-Tagatose 6-phosphate <=> D-Tagatose 1,6-bisphosphate. CTP + D-Tagatose 6-phosphate <=> CDP + D-Tagatose 1,6-bisphosphate (R03237, EC 2.7.1.11). Catalysed by 6-phosphofructokinase 1: AFK66_000525; 6-phosphofructokinase 2: AFK66_011165.
  D-Tagatose 6-phosphate <=> D-Tagatose 1,6-bisphosphate. UTP + D-Tagatose 6-phosphate <=> UDP + D-Tagatose 1,6-bisphosphate (R03238, EC 2.7.1.11). Catalysed by 6-phosphofructokinase 1: AFK66_000525; 6-phosphofructokinase 2: AFK66_011165.
  D-Tagatose 6-phosphate <=> D-Tagatose 1,6-bisphosphate. ITP + D-Tagatose 6-phosphate <=> IDP + D-Tagatose 1,6-bisphosphate (R03239, EC 2.7.1.11). Catalysed by 6-phosphofructokinase 1: AFK66_000525; 6-phosphofructokinase 2: AFK66_011165.
  myo-Inositol 4-phosphate <=> myo-Inositol. myo-Inositol 4-phosphate + H2O <=> myo-Inositol + Orthophosphate (R01186, EC 3.1.3.25). Catalysed by myo-inositol-1(or 4)-monophosphatase: AFK66_004550.
  Glycerone <=> Glycerol. Glycerol + NAD+ <=> Glycerone + NADH + H+ (R01034, EC 1.1.1.6). Catalysed by glycerol dehydrogenase: gldA (AFK66_016985).
  4-Aminobutyraldehyde <=> 4-Aminobutanoate. 4-Aminobutyraldehyde + NAD+ + H2O <=> 4-Aminobutanoate + NADH + H+ (R02549, EC 1.2.1.19). Catalysed by aminobutyraldehyde dehydrogenase: AFK66_010125.
  Putrescine <=> N-Acetylputrescine. Acetyl-CoA + Putrescine <=> CoA + N-Acetylputrescine (R01154, EC 2.3.1.57). Catalysed by diamine N-acetyltransferase: AFK66_009420.
  Putrescine <=> 4-Aminobutyraldehyde. Putrescine + 2-Oxoglutarate <=> 4-Aminobutyraldehyde + L-Glutamate (R01155, EC 2.6.1.82). Catalysed by putrescine aminotransferase: AFK66_017480.
  Spermidine <=> 1,3-Diaminopropane + 4-Aminobutyraldehyde. Spermidine + Oxygen + H2O <=> 1,3-Diaminopropane + 4-Aminobutyraldehyde + Hydrogen peroxide (R01914, EC 1.5.99.6). Catalysed by spermidine dehydrogenase: AFK66_010080.
  Spermidine <=> 1,3-Diaminopropane + 4-Aminobutyraldehyde. Spermidine + Acceptor + H2O <=> 1,3-Diaminopropane + 4-Aminobutyraldehyde + Reduced acceptor (R01915, EC 1.5.99.6). Catalysed by spermidine dehydrogenase: AFK66_010080.
  3,4-Dihydroxymandelaldehyde <=> 3,4-Dihydroxyphenylethyleneglycol. 3,4-Dihydroxyphenylethyleneglycol + NAD+ <=> 3,4-Dihydroxymandelaldehyde + NADH + H+ (R04880, EC 1.1.1.1). Catalysed by S-(hydroxymethyl)glutathione dehydrogenase / alcohol dehydrogenase: AFK66_008980; acetaldehyde dehydrogenase / alcohol dehydrogenase: AFK66_008350; alcohol dehydrogenase, propanol-preferring: AFK66_008830; alcohol dehydrogenase: AFK66_019315.
  Creatinine <=> N-Methylhydantoin. Creatinine + H2O <=> N-Methylhydantoin + Ammonia (R02922, EC 3.5.4.21). Catalysed by cytosine/creatinine deaminase: AFK66_016870.
  L-Glutamate 5-semialdehyde <=> L-Glutamate. L-Glutamate 5-semialdehyde + NAD+ + H2O <=> L-Glutamate + NADH + H+ (R00245, EC 1.2.1.88). Catalysed by RHH-type transcriptional regulator, proline utilization regulon repressor / proline dehydrogenase / delta 1-pyrroline-5-carboxylate dehydrogenase: putA.
  3'-Phosphoadenylyl sulfate <=> Adenylyl sulfate. 3'-Phosphoadenylyl sulfate + H2O <=> Adenylyl sulfate + Orthophosphate (R00508, EC 3.1.3.7). Catalysed by 3'(2'), 5'-bisphosphate nucleotidase: AFK66_002635.
  D-Galactose <=> D-Tagatose (R13545, EC 5.3.1.4). Catalysed by L-arabinose isomerase: AFK66_016270.
  Arabinan <=> L-Arabinose. Arabinan + H2O <=> Arabinan + L-Arabinose (R01762, EC 3.2.1.55). Catalysed by alpha-L-arabinofuranosidase: AFK66_010185.
  Lactose <=> alpha-D-Glucose + D-Galactose. Lactose + H2O <=> alpha-D-Glucose + D-Galactose (R01678, EC 3.2.1.23). Catalysed by beta-galactosidase: lacZ (AFK66_015275).
  Raffinose <=> Sucrose. Raffinose + H2O <=> D-Galactose + Sucrose (R01103, EC 3.2.1.22). Catalysed by alpha-galactosidase: AFK66_019225.
  Raffinose <=> Melibiose. Raffinose + H2O <=> Melibiose + D-Fructose (R02410, EC 3.2.1.26). Catalysed by beta-fructofuranosidase: AFK66_017650.
  Melibiose <=> D-Glucose. Melibiose + H2O <=> D-Galactose + D-Glucose (R01101, EC 3.2.1.22). Catalysed by alpha-galactosidase: AFK66_019225.
  Stachyose <=> D-Gal alpha 1->6D-Gal alpha 1->6D-Glucose. Stachyose + H2O <=> D-Gal alpha 1->6D-Gal alpha 1->6D-Glucose + D-Fructose (R03635, EC 3.2.1.26). Catalysed by beta-fructofuranosidase: AFK66_017650.
  D-Gal alpha 1->6D-Gal alpha 1->6D-Glucose <=> D-Galactose. D-Gal alpha 1->6D-Gal alpha 1->6D-Glucose + H2O <=> D-Galactose + Melibiose (R05549, EC 3.2.1.22). Catalysed by alpha-galactosidase: AFK66_019225.
  Raffinose <=> Stachyose. Stachyose + H2O <=> Raffinose + D-Galactose (R03634, EC 3.2.1.22). Catalysed by alpha-galactosidase: AFK66_019225.
  sn-Glycerol 3-phosphate <=> Glycerone phosphate. sn-Glycerol 3-phosphate + NAD+ <=> Glycerone phosphate + NADH + H+ (R00842, EC 1.1.1.94). Catalysed by glycerol-3-phosphate dehydrogenase (NAD(P)+): AFK66_000490.
  sn-Glycerol 3-phosphate <=> Glycerone phosphate. sn-Glycerol 3-phosphate + NADP+ <=> Glycerone phosphate + NADPH + H+ (R00844, EC 1.1.1.94). Catalysed by glycerol-3-phosphate dehydrogenase (NAD(P)+): AFK66_000490.
  sn-Glycerol 3-phosphate <=> Glycerol. ATP + Glycerol <=> ADP + sn-Glycerol 3-phosphate (R00847, EC 2.7.1.30). Catalysed by glycerol kinase: glpK (AFK66_019135).
  sn-Glycerol 3-phosphate <=> Glycerone phosphate. sn-Glycerol 3-phosphate + FAD <=> Glycerone phosphate + FADH2 (R00848, EC 1.1.5.3). Catalysed by glycerol-3-phosphate dehydrogenase: glpD (AFK66_001290).
  sn-Glycerol 3-phosphate <=> 1-Acyl-sn-glycerol 3-phosphate. Acyl phosphate + sn-Glycerol 3-phosphate <=> 1-Acyl-sn-glycerol 3-phosphate + Orthophosphate (R12241, EC 2.3.1.275). Catalysed by acyl phosphate:glycerol-3-phosphate acyltransferase: AFK66_003010.
  1-Organyl-2-lyso-sn-glycero-3-phosphocholine <=> 1-Radyl-2-acyl-sn-glycero-3-phosphocholine. 1-Radyl-2-acyl-sn-glycero-3-phosphocholine + H2O <=> 1-Organyl-2-lyso-sn-glycero-3-phosphocholine + Carboxylate (R07387, EC 3.1.1.4). Catalysed by phospholipase A1/A2: AFK66_018680.
  1,2-Diacyl-sn-glycerol <=> Phosphatidate. ATP + 1,2-Diacyl-sn-glycerol <=> ADP + Phosphatidate (R02240, EC 2.7.1.107). Catalysed by diacylglycerol kinase (ATP): AFK66_002095.
  N-Acetyl-D-glucosamine 6-phosphate <=> D-Glucosamine 6-phosphate. N-Acetyl-D-glucosamine 6-phosphate + H2O <=> D-Glucosamine 6-phosphate + Acetate (R02059, EC 3.5.1.25). Catalysed by N-acetylglucosamine-6-phosphate deacetylase: nagA (AFK66_013760).
  N-Acetyl-D-glucosamine 6-phosphate <=> N-Acetyl-D-mannosamine 6-phosphate (R02087, EC 5.1.3.9). Catalysed by N-acylglucosamine-6-phosphate 2-epimerase: AFK66_003775.
  N-Acetyl-D-glucosamine 6-phosphate <=> N-Acetylmuramic acid 6-phosphate. (R)-Lactate + N-Acetyl-D-glucosamine 6-phosphate <=> N-Acetylmuramic acid 6-phosphate + H2O (R08555, EC 4.2.1.126). Catalysed by N-acetylmuramic acid 6-phosphate etherase: murQ (AFK66_004465).
  3-(Methylthio)propanoate <=> 1,2-Dihydroxy-5-(methylthio)pent-1-en-3-one. 1,2-Dihydroxy-5-(methylthio)pent-1-en-3-one + Oxygen <=> 3-(Methylthio)propanoate + Formate + CO (R07363, EC 1.13.11.53). Catalysed by 1,2-dihydroxy-3-keto-5-methylthiopentene dioxygenase: AFK66_014065.
  Lactosylceramide <=> Globotriaosylceramide. H2O + Globotriaosylceramide <=> D-Galactose + Lactosylceramide (R05961, EC 3.2.1.22). Catalysed by alpha-galactosidase: AFK66_019225.
  Globotriaosylceramide <=> Globoside. H2O + Globoside <=> N-Acetyl-D-galactosamine + Globotriaosylceramide (R05963, EC 3.2.1.52). Catalysed by hexosaminidase: AFK66_013730.
  GM3 <=> GM2. GM2 + H2O <=> GM3 + N-Acetyl-D-galactosamine (R06004, EC 3.2.1.52). Catalysed by hexosaminidase: AFK66_013730.
  4-(4-Deoxy-alpha-D-gluc-4-enuronosyl)-D-galacturonate <=> 5-Dehydro-4-deoxy-D-glucuronate. 4-(4-Deoxy-alpha-D-gluc-4-enuronosyl)-D-galacturonate <=> 2 5-Dehydro-4-deoxy-D-glucuronate (R04382, EC 4.2.2.6). Catalysed by oligogalacturonide lyase: AFK66_003445.
  5-Dehydro-4-deoxy-D-glucuronate <=> (4S)-4,6-Dihydroxy-2,5-dioxohexanoate (R04383, EC 5.3.1.17). Catalysed by 4-deoxy-L-threo-5-hexosulose-uronate ketol-isomerase: AFK66_002280.
  Digalacturonate <=> 4-Deoxy-L-threo-hex-4-enopyranuronate. Digalacturonate <=> 4-Deoxy-L-threo-hex-4-enopyranuronate + D-Galacturonate (R13198, EC 4.2.2.6). Catalysed by oligogalacturonide lyase: AFK66_003445.
  4-Deoxy-L-threo-hex-4-enopyranuronate <=> 5-Dehydro-4-deoxy-D-glucuronate (R13196, EC 4.2.99.25). Catalysed by unsaturated pyranuronate lyase: AFK66_003480.
  CDP-diacylglycerol <=> Phosphatidylglycerophosphate. CDP-diacylglycerol + sn-Glycerol 3-phosphate <=> CMP + Phosphatidylglycerophosphate (R01801, EC 2.7.8.5). Catalysed by CDP-diacylglycerol---glycerol-3-phosphate 3-phosphatidyltransferase: AFK66_007320.
  Phosphatidylglycerophosphate <=> Phosphatidylglycerol. Phosphatidylglycerophosphate + H2O <=> Phosphatidylglycerol + Orthophosphate (R02029, EC 3.1.3.27). Catalysed by phosphatidylglycerophosphatase A: AFK66_014770; phosphatidylglycerophosphatase B: AFK66_008530.
  Cardiolipin <=> Phosphatidylglycerol. Phosphatidylglycerol + Phosphatidylethanolamine <=> Cardiolipin + Ethanolamine (R11062, EC 2.7.8.-). Catalysed by cardiolipin synthase C: AFK66_012235.
  D-Glucose 6-phosphate <=> D-Glucose. ATP + D-Glucose <=> ADP + D-Glucose 6-phosphate (R00299, EC 2.7.1.2). Catalysed by glucokinase: glk.
  D-Glucose 6-phosphate <=> D-Fructose 6-phosphate (R00771, EC 5.3.1.9). Catalysed by glucose-6-phosphate isomerase: pgi.
  Lactosylceramide <=> Glucosylceramide. Lactosylceramide + H2O <=> Glucosylceramide + D-Galactose (R03355, EC 3.2.1.23). Catalysed by beta-galactosidase: lacZ.
  Lactosylceramide sulfate <=> Gangliotriaosylceramide-II3 sulfate. Gangliotriaosylceramide-II3 sulfate + H2O <=> Lactosylceramide sulfate + N-Acetyl-D-galactosamine (R12963, EC 3.2.1.52). Catalysed by hexosaminidase: AFK66_013730.
  Glutathione <=> Cys-Gly. Glutathione + H2O <=> Cys-Gly + L-Glutamate (R00494, EC 3.4.19.13). Catalysed by gamma-glutamyltranspeptidase / glutathione hydrolase: ggt (AFK66_001210).
  Cys-Gly <=> Glycine + L-Cysteine. Cys-Gly + H2O <=> L-Cysteine + Glycine (R00899, EC 3.4.11.1, 3.4.11.2, 3.4.11.23, 3.4.13.-). Catalysed by leucyl aminopeptidase: AFK66_017140; aminopeptidase N: pepN (AFK66_012580); dipeptidase D: AFK66_015450; PepB aminopeptidase: AFK66_004600.
  Glutathione <=> (5-L-Glutamyl)-L-amino acid. Glutathione + L-Amino acid <=> Cys-Gly + (5-L-Glutamyl)-L-amino acid (R01262, EC 2.3.2.2). Catalysed by gamma-glutamyltranspeptidase / glutathione hydrolase: ggt.
  Glutathione <=> R-S-Glutathione. RX + Glutathione <=> Halide + R-S-Glutathione (R03522, EC 2.5.1.18). Catalysed by glutathione S-transferase: AFK66_005980, AFK66_010465, AFK66_013015, AFK66_020075, AFK66_020495, AFK66_022215.
  R-S-Glutathione <=> R-S-Cysteinylglycine. R-S-Glutathione + H2O <=> R-S-Cysteinylglycine + L-Glutamate (R03916, EC 2.3.2.2). Catalysed by gamma-glutamyltranspeptidase / glutathione hydrolase: ggt.
  R-S-Cysteinylglycine <=> S-Substituted L-cysteine. R-S-Cysteinylglycine + H2O <=> S-Substituted L-cysteine + Glycine (R04951, EC 3.4.11.1, 3.4.11.2, 3.4.11.23, 3.4.13.-). Catalysed by leucyl aminopeptidase: AFK66_017140; aminopeptidase N: pepN; dipeptidase D: AFK66_015450; PepB aminopeptidase: AFK66_004600.
  Glutathione disulfide <=> Glutathione. 2 Glutathione + NADP+ <=> Glutathione disulfide + NADPH + H+ (R00115, EC 1.8.1.7). Catalysed by glutathione reductase (NADPH): AFK66_000985.
  Glutathione <=> 5-Oxoproline + Cys-Gly. Glutathione <=> Cys-Gly + 5-Oxoproline (R11861, EC 4.3.2.7). Catalysed by glutathione-specific gamma-glutamylcyclotransferase: AFK66_008195.
  Glutathione disulfide <=> Glutathione. Hydrogen peroxide + 2 Glutathione <=> Glutathione disulfide + 2 H2O (R00274, EC 1.11.1.9). Catalysed by glutathione peroxidase: btuE (AFK66_011075).
  4-Hydroxy-2-oxoglutarate <=> Glyoxylate. 4-Hydroxy-2-oxoglutarate <=> Pyruvate + Glyoxylate (R00470, EC 4.1.3.42). Catalysed by 2-dehydro-3-deoxyphosphogluconate aldolase / (4S)-4-hydroxy-2-oxoglutarate aldolase: AFK66_007695.
  L-Asparagine <=> L-Aspartate. L-Asparagine + H2O <=> L-Aspartate + Ammonia (R00485, EC 3.5.1.1). Catalysed by L-asparaginase: ansA (AFK66_011315).
  L-Asparagine <=> L-Aspartate. ATP + L-Aspartate + L-Glutamine + H2O <=> AMP + Diphosphate + L-Asparagine + L-Glutamate (R00578, EC 6.3.5.4). Catalysed by asparagine synthase (glutamine-hydrolysing): asnB (AFK66_013775).
  ITP <=> IDP. ITP + H2O <=> IDP + Orthophosphate (R00719, EC 3.6.1.73). Catalysed by inosine/xanthosine triphosphatase: yjjX (AFK66_016580).
  ITP <=> IMP. ITP + H2O <=> IMP + Diphosphate (R00720, EC 3.6.1.66). Catalysed by XTP/dITP diphosphohydrolase: AFK66_003145; nucleoside triphosphate diphosphatase: mazG.
  ITP <=> IDP. ATP + IDP <=> ADP + ITP (R00722, EC 2.7.4.6). Catalysed by nucleoside-diphosphate kinase: AFK66_004650.
  Ethanol <=> Acetaldehyde. Ethanol + NADP+ <=> Acetaldehyde + NADPH + H+ (R00746, EC 1.1.1.2). Catalysed by alcohol/geraniol dehydrogenase (NADP+): AFK66_017110; alcohol dehydrogenase (NADP+): AFK66_000575, AFK66_009835.
  Ethanol <=> Acetaldehyde. Ethanol + NAD+ <=> Acetaldehyde + NADH + H+ (R00754, EC 1.1.1.1). Catalysed by S-(hydroxymethyl)glutathione dehydrogenase / alcohol dehydrogenase: AFK66_008980; acetaldehyde dehydrogenase / alcohol dehydrogenase: AFK66_008350; alcohol dehydrogenase, propanol-preferring: AFK66_008830; alcohol dehydrogenase: AFK66_019315.
  Maltose 6'-phosphate <=> D-Glucose 6-phosphate. H2O + Maltose 6'-phosphate <=> D-Glucose + D-Glucose 6-phosphate (R00838, EC 3.2.1.122). Catalysed by maltose-6'-phosphate glucosidase: AFK66_004630, AFK66_019645.
  D-Ribose <=> D-Ribose 5-phosphate. ATP + D-Ribose <=> ADP + D-Ribose 5-phosphate (R01051, EC 2.7.1.15). Catalysed by ribokinase: AFK66_000055.
  ADP-ribose <=> D-Ribose 5-phosphate. ADP-ribose + H2O <=> AMP + D-Ribose 5-phosphate (R01054, EC 3.6.1.13, 3.6.1.-). Catalysed by ADP-ribose diphosphatase: nudF (AFK66_003085); ADP compounds hydrolase: nudE (AFK66_001415).
  Butanal <=> Butanoyl-CoA. Butanal + CoA + NAD+ <=> Butanoyl-CoA + NADH + H+ (R01172, EC 1.2.1.10). Catalysed by acetaldehyde dehydrogenase / alcohol dehydrogenase: AFK66_008350.
  2-Oxosuccinamate <=> Oxaloacetate. 2-Oxosuccinamate + H2O <=> Oxaloacetate + Ammonia (R00348, EC 3.5.1.3). Catalysed by omega-amidase: AFK66_015480.
  Acyl-[acyl-carrier protein] <=> trans-2,3-Dehydroacyl-[acyl-carrier protein]. Acyl-[acyl-carrier protein] + NADP+ <=> trans-2,3-Dehydroacyl-[acyl-carrier protein] + NADPH + H+ (R01404, EC 1.3.1.10). Catalysed by enoyl-[acyl-carrier protein] reductase I: AFK66_008605.
  5-Methylcytosine <=> Thymine. 5-Methylcytosine + H2O <=> Thymine + Ammonia (R01411, EC 3.5.4.1). Catalysed by cytosine/creatinine deaminase: AFK66_016870.
  D-Xylose <=> D-Xylulose (R01432, EC 5.3.1.5). Catalysed by xylose isomerase: AFK66_000690.
  Cob(I)alamin <=> Cobamide coenzyme. ATP + Cob(I)alamin <=> Triphosphate + Cobamide coenzyme (R01492, EC 2.5.1.17). Catalysed by cob(I)alamin adenosyltransferase: AFK66_008485.
  Deoxycytidine <=> dCMP. dCMP + H2O <=> Deoxycytidine + Orthophosphate (R01664, EC 3.1.3.5, 3.1.3.89, 3.1.3.-). Catalysed by 5'-nucleotidase: AFK66_013770; 5'/3'-nucleotidase: surE; 5'-deoxynucleotidase: AFK66_006040; pyrimidine 5'-nucleotidase: AFK66_016740; 5'-nucleotidase / UDP-sugar diphosphatase: ushA.
